One subsystem of KBase model GCF_000940995.1, a genome-scale metabolic model of Photobacterium gaetbulicola Gung47: 18 reactions and 37 genes.
The model file names no subsystems; reactions are grouped by the subsystem or pathway that their identifiers have in BiGG, VMH, KEGG or MetaCyc, so a group may be only a fragment of its pathway.

1. L-Alanine:glyoxylate aminotransferase, EC 2.6.1.44
   L-Alanine + Glyoxalate <-> Pyruvate + Glycine  (cytosol)
   Genes: H744_RS07480 and H744_RS11875

2. L-Alanine:NAD+ oxidoreductase (deaminating), EC 1.4.1.1
   H2O + NAD + L-Alanine <-> NADH + NH3 + Pyruvate + H+  (cytosol)
   Genes: H744_RS22220 and H744_RS20780 and H744_RS07790

3. (S)-1-pyrroline-5-carboxylate:NAD+ oxidoreductase, EC 1.5.1.12
   2 H2O + NAD + 1-Pyrroline-5-carboxylate <-> NADH + L-Glutamate + H+  (cytosol)
   Genes: H744_RS08300

4. L-glutamine:D-fructose-6-phosphate isomerase (deaminating), EC 2.6.1.16
   L-Glutamine + D-fructose-6-phosphate <-> L-Glutamate + D-Glucosamine phosphate  (cytosol)
   Genes: H744_RS10195

5. L-Glutamate:NAD+ oxidoreductase (deaminating), EC 1.4.1.2, 1.4.1.3, 1.4.1.4
   H2O + NAD + L-Glutamate <-> NADH + NH3 + 2-Oxoglutarate + H+  (cytosol)
   Genes: H744_RS18610

6. 4-Aminobutanoate:2-oxoglutarate aminotransferase, EC 2.6.1.19
   2-Oxoglutarate + GABA <-> L-Glutamate + 4-Oxobutanoate  (cytosol)
   Genes: H744_RS04605

7. L-Glutamate:ammonia ligase (ADP-forming), EC 6.3.1.2
   ATP + NH3 + L-Glutamate -> ADP + Phosphate + L-Glutamine + H+  (cytosol)
   Genes: H744_RS09710

8. L-aspartate:L-glutamine amido-ligase (AMP-forming), EC 6.3.5.4
   H2O + ATP + L-Aspartate + L-Glutamine -> PPi + AMP + L-Glutamate + 2 H+ + L-Asparagine  (cytosol)
   Genes: H744_RS14930 and H744_RS02330

9. L-Aspartate:2-oxoglutarate aminotransferase, EC 2.6.1.1
   2-Oxoglutarate + L-Aspartate <-> L-Glutamate + Oxaloacetate  (cytosol)
   Genes: H744_RS16470 and H744_RS04785 and H744_RS20900 and H744_RS16340 and H744_RS07775 and H744_RS22770

10. L-glutamate 1-carboxy-lyase (4-aminobutanoate-forming), EC 4.1.1.15
   L-Glutamate + H+ -> CO2 + GABA  (cytosol)
   Genes: H744_RS23655 or (H744_RS20235 and H744_RS07980)

11. L-Glutamate:NADP+ oxidoreductase (transaminating), EC 1.4.1.13
   NADP + 2 L-Glutamate <-> NADPH + 2-Oxoglutarate + L-Glutamine + H+  (cytosol)
   Genes: H744_RS25270 and H744_RS09830 and H744_RS25285 and H744_RS21510 and H744_RS25265 and H744_RS25280 and H744_RS03715

12. L-Glutamine amidohydrolase, EC 3.5.1.2, 3.5.1.38, 6.3.5.4
   H2O + L-Glutamine -> NH3 + L-Glutamate  (cytosol)
   Genes: H744_RS12575 or H744_RS22575

13. L-Asparagine amidohydrolase, EC 3.5.1.1, 3.5.1.38
   H2O + L-Asparagine -> NH3 + L-Aspartate  (cytosol)
   Genes: H744_RS04830

14. L-Aspartic acid:oxygen oxidoreductase (deaminating), EC 1.4.3.16, 1.4.3.2
   H2O + O2 + L-Aspartate -> NH3 + H2O2 + Oxaloacetate  (cytosol)
   Genes: H744_RS12805

15. L-Aspartate:ammonia ligase (AMP-forming), EC 6.3.1.1, 6.3.5.4
   ATP + NH3 + L-Aspartate -> PPi + AMP + 2 H+ + L-Asparagine  (cytosol)
   Genes: H744_RS21040

16. L-Citrulline:L-aspartate ligase (AMP-forming), EC 6.3.4.5
   ATP + L-Aspartate + Citrulline <-> PPi + AMP + 2 H+ + L-Argininosuccinate  (cytosol)
   Genes: H744_RS11355

17. 2-(Nomega-L-arginino)succinate arginine-lyase (fumarate-forming), EC 4.3.2.1
   L-Argininosuccinate <-> L-Arginine + Fumarate  (cytosol)
   Genes: H744_RS11360

18. L-Aspartate ammonia-lyase, EC 3.5.1.38, 4.3.1.1
   L-Aspartate <-> NH3 + Fumarate  (cytosol)
   Genes: H744_RS09165 and H744_RS05950

Subsystem: Alanine, aspartate and glutamate metabolism